Cardiolipin Biosynthesis CL(10:0/16:0/21:0/a-25:0) (SMP0600094)

Organism: Rattus norvegicus
Category: Metabolite Pathway / Metabolic
Propagated by homology from SMP0178234

Summary:
Cardiolipin (CL) is an important component of the inner mitochondrial membrane where it constitutes about 20% of the total lipid composition. It is essential for the optimal function of numerous enzymes that are involved in mitochondrial energy metabolism (Wikipedia). Cardiolipin biosynthesis occurs mainly in the mitochondria, but there also exists an alternative synthesis route for CDP-diacylglycerol that takes place in the endoplasmic reticulum. This second route may supplement this pathway. All membrane-localized enzymes are coloured dark green in the image. First, dihydroxyacetone phosphate (or glycerone phosphate) from glycolysis is used by the cytosolic enzyme glycerol-3-phosphate dehydrogenase [NAD(+)] to synthesize sn-glycerol 3-phosphate. Second, the mitochondrial outer membrane enzyme glycerol-3-phosphate acyltransferase esterifies an acyl-group to the sn-1 position of sn-glycerol 3-phosphate to form 1-acyl-sn-glycerol 3-phosphate (lysophosphatidic acid or LPA). Third, the enzyme 1-acyl-sn-glycerol-3-phosphate acyltransferase converts LPA into phosphatidic acid (PA or 1,2-diacyl-sn-glycerol 3-phosphate) by esterifying an acyl-group to the sn-2 position of the glycerol backbone. PA is then transferred to the inner mitochondrial membrane to continue cardiolipin synthesis. Fourth, magnesium-dependent phosphatidate cytidylyltransferase catalyzes the conversion of PA into CDP-diacylglycerol. Fifth, CDP-diacylglycerol--glycerol-3-phosphate 3-phosphatidyltransferase synthesizes phosphatidylglycerophosphate (PGP). Sixth, phosphatidylglycerophosphatase and protein-tyrosine phosphatase dephosphorylates PGP to form phosphatidylglycerol (PG). Last, cardiolipin synthase catalyzes the synthesis of cardiolipin by transferring a phosphatidyl group from a second CDP-diacylglycerol to PG. It requires a divalent metal cation cofactor.

References:
PMID 15057822, PMID 22673903, PMID 15489334, PMID 15632090